# Cardiolipin Biosynthesis CL(a-15:0/i-20:0/21:0/i-21:0) (SMP0478199)

Organism: Homo sapiens
Category: Metabolite Pathway / Metabolic

## Reactions among these elements
1. Dihydroxyacetone phosphate + NADH => Glycerol 3-phosphate + NAD; enzyme: Glycerol-3-phosphate dehydrogenase [NAD(+)], cytoplasmic (GPD1)

## Proteins
Glycerol-3-phosphate dehydrogenase [NAD(+)], cytoplasmic (GPD1, P21695); 1-Acyl-sn-glycerol-3-phosphate acyltransferase epsilon (AGPAT5, Q9NUQ2); Phosphatidate cytidylyltransferase 2 (CDS2, O95674); CDP-diacylglycerol--glycerol-3-phosphate 3-phosphatidyltransferase, mitochondrial (PGS1, Q32NB8); Phosphatidylglycerophosphatase and protein-tyrosine phosphatase 1 (PTPMT1, Q8WUK0); Cardiolipin synthase (CRLS1, Q9UJA2); Glycerol-3-phosphate acyltransferase

## Genes in the diagram
GPAM

## Metabolites
Anteisopentadecanoyl-CoA; CDP-DG(a-15:0/i-20:0); Coenzyme A; Cytidine monophosphate; Cytidine triphosphate; Dihydroxyacetone phosphate; Glycerol 3-phosphate; Hydrogen Ion; Isoeicosanoyl-CoA; NAD; NADH; PG(16:0/16:0); Phosphate; Pyrophosphate; Water

## Summary
Cardiolipin (CL) is an important component of the inner mitochondrial membrane where it constitutes about 20% of the total lipid composition. It is essential for the optimal function of numerous enzymes that are involved in mitochondrial energy metabolism (Wikipedia). Cardiolipin biosynthesis occurs mainly in the mitochondria, but there also exists an alternative synthesis route for CDP-diacylglycerol that takes place in the endoplasmic reticulum. This second route may supplement this pathway. All membrane-localized enzymes are coloured dark green in the image. First, dihydroxyacetone phosphate (or glycerone phosphate) from glycolysis is used by the cytosolic enzyme glycerol-3-phosphate dehydrogenase [NAD(+)] to synthesize sn-glycerol 3-phosphate. Second, the mitochondrial outer membrane enzyme glycerol-3-phosphate acyltransferase esterifies an acyl-group to the sn-1 position of sn-glycerol 3-phosphate to form 1-acyl-sn-glycerol 3-phosphate (lysophosphatidic acid or LPA). Third, the enzyme 1-acyl-sn-glycerol-3-phosphate acyltransferase converts LPA into phosphatidic acid (PA or 1,2-diacyl-sn-glycerol 3-phosphate) by esterifying an acyl-group to the sn-2 position of the glycerol backbone. PA is then transferred to the inner mitochondrial membrane to continue cardiolipin synthesis. Fourth, magnesium-dependent phosphatidate cytidylyltransferase catalyzes the conversion of PA into CDP-diacylglycerol. Fifth, CDP-diacylglycerol--glycerol-3-phosphate 3-phosphatidyltransferase synthesizes phosphatidylglycerophosphate (PGP). Sixth, phosphatidylglycerophosphatase and protein-tyrosine phosphatase dephosphorylates PGP to form phosphatidylglycerol (PG). Last, cardiolipin synthase catalyzes the synthesis of cardiolipin by transferring a phosphatidyl group from a second CDP-diacylglycerol to PG. It requires a divalent metal cation cofactor.

## References
PMID 16678169, PMID 21173190, PMID 22409430, PMID 16460752, PMID 24549054, PMID 7772607, PMID 14702039, PMID 17974005